Starch and sucrose metabolism in Delftia acidovorans (strain DSM 14801 / SPH-1)
Subsystem of Path2Models BMID000000141822, a genome-scale metabolic model of Delftia acidovorans (strain DSM 14801 / SPH-1). It holds 7 reactions and 10 genes.
The model assigns no subsystems; reactions are grouped by the KEGG pathway of their KEGG reaction, so a group may be only a fragment of its pathway. Arrows are two-way because the pipeline did not curate directions.

1. alpha-D-Glucose 6-phosphate ketol-isomerase, EC 5.3.1.9
   beta-D-fructofuranose 6-phosphate(2-) ⇌ alpha-D-glucose 6-phosphate(2-)  (intracellular)
   Genes: pgi or pgi or MetaCyc_GHK3_5682_MONOMER or MetaCyc_GHK3_5758_MONOMER
   KEGG R02740

2. UDPglucose:D-glucose-6-phosphate 1-alpha-D-glucosyltransferase, EC 2.4.1.15
   H(+) + UDP + alpha,alpha-trehalose 6-phosphate(2-) ⇌ alpha-D-glucose 6-phosphate(2-) + UDP-D-glucose(2-)  (intracellular)
   Genes: DACI_RS29675 or MetaCyc_GHK3_5954_MONOMER
   KEGG R02737, R06226

3. alpha-D-Glucose 1-phosphate 1,6-phosphomutase, EC 5.4.2.10, 5.4.2.2, 5.4.2.5, 5.4.2.6, 5.4.2.8
   alpha-D-glucose 6-phosphate(2-) ⇌ alpha-D-glucose 1-phosphate(2-)  (intracellular)
   KEGG R00959

4. UTP:alpha-D-glucose-1-phosphate uridylyltransferase, EC 2.7.7.9
   H(+) + diphosphate(3-) + UDP-D-glucose(2-) ⇌ H(+) + UTP (3-) + alpha-D-glucose 1-phosphate(2-)  (intracellular)
   Genes: galU or MetaCyc_GHK3_2242_MONOMER
   KEGG R00289

5. ATP:D-fructose 6-phosphotransferase, EC 2.7.1.1, 2.7.1.4
   H(+) + ADP + beta-D-fructofuranose 6-phosphate(2-) ⇌ beta-D-fructofuranose + ATP  (intracellular)
   Genes: DACI_RS28280
   KEGG R00760, R00867

6. Trehalose-6-phosphate phosphohydrolase, EC 3.1.3.12
   H2O + alpha,alpha-trehalose 6-phosphate(2-) ⇌ alpha,alpha-trehalose + phosphate  (intracellular)
   Genes: otsB or MetaCyc_GHK3_5953_MONOMER
   KEGG R02778, R06228

7. beta-D-Glucose 1-phosphate 1,6-phosphomutase, EC 5.4.2.6
   beta-D-glucose 1-phosphate(2-) ⇌ beta-D-glucose 6-phosphate(2-)  (intracellular)
   KEGG R02728

Genes: pgi, MetaCyc_GHK3_5682_MONOMER, MetaCyc_GHK3_5758_MONOMER, galU, MetaCyc_GHK3_2242_MONOMER, DACI_RS28280, DACI_RS29675, MetaCyc_GHK3_5954_MONOMER, otsB, MetaCyc_GHK3_5953_MONOMER